One subsystem of Generated by homology with MetaCyc database (JunGeng/Microbiota-D3), a genome-scale metabolic model of Bifidobacterium adolescentis ATCC 15703: 7 reactions and 7 genes.

1. fructose-1,6-bisphosphatase;fructose 1,6-bisphosphatase;fructose-1,6-biphosphate phosphatase, EC 3.1.3.11
   beta-D-fructose 1,6-bisphosphate + H2O => beta-D-fructofuranose 6-phosphate + phosphate  (system)
   Genes: phoA [WP_011743846.1]

2. phosphohexose isomerase;phosphoglucose isomerase;glucose-6-phosphate isomerase;Glucose-6-phosphate isomerase;glucose 6-phosphate isomerase, EC 5.3.1.9
   D-glucose-6-phosphate <=> beta-D-fructofuranose 6-phosphate  (system)
   Genes: pgi [WP_026647255.1]

3. fructose-bisphosphate aldolase;fructose-1,6-bisphosphate aldolase;D-fructose-1,6-bisphosphate D-glyceraldehyde-3-phosphate-lyase (glycerone-phosphate-forming);fructose bisphosphate aldolase;D-fructose 1,6-bisphosphate aldolase, EC 4.1.2.13
   beta-D-fructose 1,6-bisphosphate <=> glycerone phosphate + D-glyceraldehyde 3-phosphate  (system)
   Genes: fbaA [WP_011742616.1]

4. triose phosphate isomerase;D-glyceraldehyde-3-phosphate aldose-ketose-isomerase;triosephosphate isomerase;triose-phosphate isomerase, EC 5.3.1.1
   D-glyceraldehyde 3-phosphate <=> glycerone phosphate  (system)
   Genes: BAD_RS04470 [WP_003809203.1] or tpiA [WP_011743203.1]

5. glyceraldehyde-3-phosphate dehydrogenase;NAD-dependent glyceraldehyde-3-phosphate dehydrogenase;NAD+-dependent glyceraldehyde-3-phosphate dehydrogenase;glyceraldehyde 3-phosphate dehydrogenase, EC 1.2.1.12
   D-glyceraldehyde 3-phosphate + NAD+ + phosphate <=> 3-phospho-D-glyceroyl-phosphate + NADH + H+  (system)
   Genes: gap [WP_003810708.1]

6. phosphoglycerate kinase;3-phosphoglycerate kinase, EC 2.7.2.3
   ATP + 3-phospho-D-glycerate <=> ADP + 3-phospho-D-glyceroyl-phosphate  (system)
   Genes: BAD_RS04470 [WP_003809203.1] or tpiA [WP_011743203.1]

7. enolase;phosphoglycerate enolase;phosphopyruvate hydratase, EC 4.2.1.11
   2-phospho-D-glycerate <=> phosphoenolpyruvate + H2O  (system)
   Genes: eno [WP_003808948.1]

Genes: gap, phoA, fbaA, eno, BAD_RS04470, tpiA, pgi

Subsystem: gluconeogenesis I